Citric Acid Cycle in an organism or community that the file does not name
Subsystem of CL_bin_2_pep (JianfengLiu1/Biohydrogen_GEMs_iMeta), a genome-scale metabolic model of an organism or community that the file does not name. It holds 9 reactions and 7 genes.
The model file names no subsystems; reactions are grouped by the subsystem or pathway that their identifiers have in BiGG, VMH, KEGG or MetaCyc, so a group may be only a fragment of its pathway.

- Citrate <=> Isocitrate in the cytosol. Aconitate hydratase (EC 4.2.1.3), encoded by CL_bin_2_GM000177.
- Isocitrate + NADP+ <=> 2-Oxoglutarate + CO2 + NADPH in the cytosol. Isocitrate dehydrogenase (NADP) (EC 1.1.1.42), no gene assigned.
- Citrate => Acetate + Oxaloacetate in the cytosol. Citrate lyase (EC 4.1.3.6), encoded by CL_bin_2_GM000078.
- L-Malate + NAD+ <=> H+ + NADH + Oxaloacetate in the cytosol. Malate dehydrogenase (EC 1.1.1.299, 1.1.1.37), encoded by CL_bin_2_GM000671 or CL_bin_2_GM000749 or CL_bin_2_GM000836.
- FADH2 + Fumarate => FAD + Succinate in the cytosol. FRD (EC 1.3.5.1), encoded by CL_bin_2_GM000938 and CL_bin_2_GM000939.
- ATP + CoA + Succinate <=> ADP + Phosphate + Succinyl-CoA in the cytosol. Succinyl-CoA synthetase (ADP-forming) (EC 6.2.1.5), no gene assigned.
- Fumarate + Menaquinol 8 => Menaquinone 8 + Succinate in the cytosol. Fumarate reductase, encoded by CL_bin_2_GM000938 or CL_bin_2_GM000939 or (CL_bin_2_GM000938 and CL_bin_2_GM000939).
- 2-Demethylmenaquinol 8 + Fumarate => 2-Demethylmenaquinone 8 + Succinate in the cytosol. Fumarate reductase (EC 1.3.99.1), encoded by CL_bin_2_GM000938 or CL_bin_2_GM000939 or (CL_bin_2_GM000938 and CL_bin_2_GM000939).
- FADH2 + Fumarate => FAD + Succinate in the cytosol. Succinate dehydrogenase (EC 1.3.5.1), encoded by CL_bin_2_GM000938 or (CL_bin_2_GM000938 and CL_bin_2_GM000939).